Pyrimidine metabolism in Pseudomonas aeruginosa
Subsystem of Pseudomonas_aeruginosa_M37351_SEED_model (liaochen1988/Source_code_for_Pseudomonas_Metabolomics_Paper), a genome-scale metabolic model of Pseudomonas aeruginosa. It holds 39 reactions and 40 genes.
The model file names no subsystems; reactions are grouped by the subsystem or pathway that their identifiers have in BiGG, VMH, KEGG or MetaCyc, so a group may be only a fragment of its pathway.

1. ATP:CMP phosphotransferase, EC 2.7.4.14, 2.7.4.25
   ATP + CMP + H+ <=> ADP + CDP  (cytosol_0)
   Genes: fig|287.6623.peg.4583

2. 2'-Deoxycytidine diphosphate:oxidized-thioredoxin 2'-oxidoreductase, EC 1.17.4.1
   CDP + trdrd => H2O + dCDP + trdox  (cytosol_0)
   Genes: fig|287.6623.peg.2110 or fig|287.6623.peg.2111

3. ATP dCDP phosphotransferase, EC 2.7.4.6
   ATP + dCDP <=> ADP + dCTP  (cytosol_0)
   Genes: fig|287.6623.peg.5309

4. dCTP aminohydrolase, EC 3.5.4.13
   H2O + H+ + dCTP => NH3 + dUTP  (cytosol_0)
   Genes: fig|287.6623.peg.4951

5. ATP dUDP phosphotransferase, EC 2.7.4.6
   ATP + dUDP <=> ADP + dUTP  (cytosol_0)
   Genes: fig|287.6623.peg.5309

6. dUTP nucleotidohydrolase, EC 3.6.1.19, 3.6.1.23
   H2O + dUTP => PPi + 2 H+ + dUMP  (cytosol_0)
   Genes: fig|287.6623.peg.6303 or fig|287.6623.peg.3064

7. ATP dUMP phosphotransferase, EC 2.7.4.4, 2.7.4.9
   ATP + H+ + dUMP <=> ADP + dUDP  (cytosol_0)
   Genes: fig|287.6623.peg.5115 or fig|287.6623.peg.6318

8. 5,10-Methylenetetrahydrofolate:dUMP C-methyltransferase, EC 2.1.1.45
   5-10-Methylenetetrahydrofolate + dUMP => dTMP + Dihydrofolate  (cytosol_0)
   Genes: fig|287.6623.peg.433

9. ATP:dTMP phosphotransferase, EC 2.7.4.12, 2.7.4.13, 2.7.4.9
   ATP + H+ + dTMP <=> ADP + dTDP  (cytosol_0)
   Genes: fig|287.6623.peg.4379

10. ATP dTDP phosphotransferase, EC 2.7.4.6
   ATP + dTDP <=> ADP + TTP  (cytosol_0)
   Genes: fig|287.6623.peg.5309

11. ATP dCMP phosphotransferase, EC 2.7.4.14, 2.7.4.25
   ATP + H+ + dCMP <=> ADP + dCDP  (cytosol_0)
   Genes: fig|287.6623.peg.4583

12. NADPH oxidized thioredoxin oxidoreductase, EC 1.6.4.5, 1.8.1.9
   NADPH + H+ + trdox <=> NADP + trdrd  (cytosol_0)
   Genes: fig|287.6623.peg.2358 or fig|287.6623.peg.1786 or fig|287.6623.peg.3987 or fig|287.6623.peg.878

13. 2 Deoxyuridine 5 triphosphate oxydized thioredoxin 2 oxidoreductase, EC 1.17.4.2
   CTP + trdrd => H2O + dCTP + trdox  (cytosol_0)
   Genes: fig|287.6623.peg.3026

14. 2 Deoxyuridine 5 triphosphate oxydized thioredoxin 2 oxidoreductase, EC 1.17.4.2
   UTP + trdrd => H2O + dUTP + trdox  (cytosol_0)
   Genes: fig|287.6623.peg.3026

15. 2 Deoxyuridine 5 diphosphate oxidized thioredoxin 2 oxidoreductase, EC 1.17.4.1
   UDP + trdrd => H2O + dUDP + trdox  (cytosol_0)
   Genes: fig|287.6623.peg.2110 or fig|287.6623.peg.2111

16. ATP CDP phosphotransferase, EC 2.7.4.6
   ATP + CDP <=> ADP + CTP  (cytosol_0)
   Genes: fig|287.6623.peg.5309

17. UTP:ammonia ligase(ADP-forming), EC 6.3.4.2
   ATP + NH3 + UTP <=> ADP + Phosphate + CTP + 2 H+  (cytosol_0)
   Genes: fig|287.6623.peg.5098 or fig|287.6623.peg.4981

18. CTP aminohydrolase, EC 3.5.4.13
   H2O + CTP + H+ => NH3 + UTP  (cytosol_0)
   Genes: fig|287.6623.peg.4951

19. UTP L glutamine amido ligase ADP forming, EC 6.3.4.2
   H2O + ATP + L-Glutamine + UTP => ADP + Phosphate + L-Glutamate + CTP + 2 H+  (cytosol_0)
   Genes: fig|287.6623.peg.5098 or fig|287.6623.peg.4981

20. ATP UDP phosphotransferase, EC 2.7.4.6
   ATP + UDP <=> ADP + UTP  (cytosol_0)
   Genes: fig|287.6623.peg.5309

21. Cytosine aminohydrolase, EC 3.5.4.1
   H2O + H+ + Cytosine => NH3 + Uracil  (cytosol_0)
   Genes: fig|287.6623.peg.533

22. UMP diphosphate phospho alpha D ribosyltransferase, EC 2.4.2.9
   Uracil + PRPP => PPi + H+ + UMP  (cytosol_0)
   Genes: fig|287.6623.peg.1051 and fig|287.6623.peg.497

23. ATP UMP phosphotransferase, EC 2.7.4.14, 2.7.4.22, 2.7.4.4
   ATP + H+ + UMP <=> ADP + UDP  (cytosol_0)
   Genes: fig|287.6623.peg.5115 or fig|287.6623.peg.5147 or fig|287.6623.peg.6318

24. (S)-Dihydroorotate amidohydrolase, EC 3.5.2.3
   H2O + S-Dihydroorotate <=> H+ + N-Carbamoyl-L-aspartate  (cytosol_0)
   Genes: (fig|287.6623.peg.6533 or fig|287.6623.peg.495 or fig|287.6623.peg.4983) or fig|287.6623.peg.6065

25. ITP:cytidine 5'-phosphotransferase, EC 2.7.1.48
   ITP + Cytidine <=> CMP + H+ + IDP  (cytosol_0)
   Genes: fig|287.6623.peg.4583

26. thymidine phosphate deoxy alpha D ribosyltransferase, EC 2.4.2.2, 2.4.2.4
   Phosphate + Thymidine <=> Thymine + deoxyribose-1-phosphate  (cytosol_0)
   Genes: fig|287.6623.peg.1326

27. 5-Methylcytosine aminohydrolase, EC 3.5.4.1
   H2O + H+ + 5-Methylcytosine => NH3 + Thymine  (cytosol_0)
   Genes: fig|287.6623.peg.533

28. P1 P4 bis5 uridyl tetraphosphate uridylohydrolase, EC 3.6.1.17
   H2O + UppppU => UTP + H+ + UMP  (cytosol_0)
   Genes: fig|287.6623.peg.759 or fig|287.6623.peg.4750 or fig|287.6623.peg.2291

29. hydrogen carbonate L glutamine amido ligase ADP forming carbamate phosphorylating, EC 6.3.5.5
   H2O + 2 ATP + L-Glutamine + H2CO3 => 2 ADP + Phosphate + L-Glutamate + 2 H+ + Carbamoylphosphate  (cytosol_0)
   Genes: fig|287.6623.peg.5710 and fig|287.6623.peg.5708

30. Carbamoyl-phosphate:L-aspartate carbamoyltransferase, EC 2.1.3.2
   L-Aspartate + Carbamoylphosphate => Phosphate + H+ + N-Carbamoyl-L-aspartate  (cytosol_0)
   Genes: fig|287.6623.peg.496

31. Deoxycytidine aminohydrolase, EC 3.5.4.14, 3.5.4.5
   H2O + H+ + Deoxycytidine => NH3 + Deoxyuridine  (cytosol_0)
   Genes: fig|287.6623.peg.2811

32. 5,6-Dihydrouracil amidohydrolase, EC 3.5.2.2
   H2O + Hydrouracil => H+ + 3-Ureidopropanoate  (cytosol_0)
   Genes: fig|287.6623.peg.538

33. N-Carbamoyl-beta-alanine amidohydrolase, EC 3.5.1.6
   H2O + 2 H+ + 3-Ureidopropanoate => CO2 + NH3 + beta-Alanine  (cytosol_0)
   Genes: fig|287.6623.peg.5597 or fig|287.6623.peg.542

34. Cytidine aminohydrolase, EC 3.5.4.5
   H2O + H+ + Cytidine => NH3 + Uridine  (cytosol_0)
   Genes: fig|287.6623.peg.2811

35. 5,6-Dihydrothymine amidohydrolase, EC 3.5.2.2
   H2O + Dihydrothymine => H+ + 3-Ureidoisobutyrate  (cytosol_0)
   Genes: fig|287.6623.peg.538

36. 3-Ureidoisobutyrate amidohydrolase, EC 3.5.1.6
   H2O + 2 H+ + 3-Ureidoisobutyrate => CO2 + NH3 + 3-Aminoisobutanoate  (cytosol_0)
   Genes: fig|287.6623.peg.5597 or fig|287.6623.peg.542

37. S dihydroorotate NAD oxidoreductase, EC 1.3.1.14, 1.3.3.2
   S-Dihydroorotate + NAD => Orotate + NADH + H+  (cytosol_0)
   Genes: unknown gene

38. Orotidine 5 phosphate diphosphate phospho alpha D ribosyl transferase, EC 2.4.2.10
   PRPP + Orotate => PPi + H+ + Orotidylic acid  (cytosol_0)
   Genes: fig|287.6623.peg.6313 or fig|287.6623.peg.4530

39. orotidine 5 phosphate carboxy lyase UMP forming, EC 4.1.1.23
   H+ + Orotidylic acid => CO2 + UMP  (cytosol_0)
   Genes: fig|287.6623.peg.4288

Genes: fig|287.6623.peg.4583, fig|287.6623.peg.5309, fig|287.6623.peg.5597, fig|287.6623.peg.542, fig|287.6623.peg.3026, fig|287.6623.peg.4288, fig|287.6623.peg.533, fig|287.6623.peg.6313, fig|287.6623.peg.4530, fig|287.6623.peg.6533, fig|287.6623.peg.495, fig|287.6623.peg.4983, fig|287.6623.peg.6065, fig|287.6623.peg.1326, fig|287.6623.peg.1051, fig|287.6623.peg.497, fig|287.6623.peg.5098, fig|287.6623.peg.4981, fig|287.6623.peg.496, fig|287.6623.peg.759, fig|287.6623.peg.4750, fig|287.6623.peg.2291, fig|287.6623.peg.4951, fig|287.6623.peg.5710, fig|287.6623.peg.5708, fig|287.6623.peg.5115, fig|287.6623.peg.6318, fig|287.6623.peg.2811, fig|287.6623.peg.538, fig|287.6623.peg.2110, fig|287.6623.peg.2111, fig|287.6623.peg.5147, fig|287.6623.peg.6303, fig|287.6623.peg.3064, fig|287.6623.peg.4379, fig|287.6623.peg.2358, fig|287.6623.peg.1786, fig|287.6623.peg.3987, fig|287.6623.peg.878, fig|287.6623.peg.433